# Galactose Metabolism (SMP0404821)

Organism: Bacteroides pyogenes DSM 20611 = JCM 6294
Category: Metabolite Pathway / Metabolic
Propagated by homology from SMP0000841

## Description
Galactose can be synthesized through two pathways: melibiose degradation involving an alpha galactosidase and lactose degradation involving a beta galactosidase. Melibiose is first transported inside the cell through the melibiose:Li+/Na+/H+ symporter. Once inside the cell, melibiose is degraded through alpha galactosidase into an alpha-D-galactose and a beta-D-glucose. The beta-D-glucose is phosphorylated by a glucokinase to produce a beta-D-glucose-6-phosphate which can spontaneously be turned into a alpha D glucose 6 phosphate. This alpha D-glucose-6-phosphate is metabolized into a glucose -1-phosphate through a phosphoglucomutase-1. The glucose -1-phosphate is transformed into a uridine diphosphate glucose through UTP--glucose-1-phosphate uridylyltransferase. The product, uridine diphosphate glucose, can undergo a reversible reaction in which it can be turned into uridine diphosphategalactose through an UDP-glucose 4-epimerase. Galactose can also be produced by lactose degradation involving a lactose permease to uptake lactose from the environment and a beta-galactosidase to turn lactose into Beta-D-galactose. Beta-D-galactose can also be uptaken from the environment through a galactose proton symporter. Galactose is degraded through the following process: Beta-D-galactose is introduced into the cytoplasm through a galactose proton symporter, or it can be synthesized from an alpha lactose that is introduced into the cytoplasm through a lactose permease. Alpha lactose interacts with water through a beta-galactosidase resulting in a beta-D-glucose and beta-D-galactose. Beta-D-galactose is isomerized into D-galactose. D-Galactose undergoes phosphorylation through a galactokinase, hence producing galactose 1 phosphate. On the other side of the pathway, a gluose-1-phosphate (product of the interaction of alpha-D-glucose 6-phosphate with a phosphoglucomutase resulting in a alpha-D-glucose-1-phosphate, an isomer of Glucose 1-phosphate, or an isomer of Beta-D-glucose 1-phosphate) interacts with UTP and a hydrogen ion in order to produce a uridine diphosphate glucose. This is followed by the interaction of galactose-1-phosphate with an established amount of uridine diphosphate glucose through a galactose-1-phosphate uridylyltransferase, which in turn output a glucose-1-phosphate and a uridine diphosphate galactose. The glucose -1-phosphate is transformed into a uridine diphosphate glucose through UTP--glucose-1-phosphate uridylyltransferase. The product, uridine diphosphate glucose, can undergo a reversible reaction in which it can be turned into uridine diphosphategalactose through an UDP-glucose 4-epimerase, and so the cycle can keep going as long as more lactose or galactose is imported into the cell